One subsystem of MEintmetabat2538Balanced (celawson87/reverseEcology), a genome-scale metabolic model of an organism or community that the file does not name: 3 reactions and 2 genes.

1. L-Alanine:3-oxopropanoate aminotransferase, EC 2.6.1.18
   L-Alanine + 3-Oxopropanoate ⇌ Pyruvate + beta-Alanine  (cytoplasm)
   Genes: kb|g.236108.CDS.524

2. L-Alanine:NAD+ oxidoreductase (deaminating), EC 1.4.1.1
   H2O + L-Alanine + NAD ⇌ H+ + NADH + Pyruvate + NH3  (cytoplasm)
   Genes: kb|g.236108.CDS.527

3. L-Alanine:3-oxopropanoate aminotransferase, EC 2.6.1.18
   L-Alanine + 3-Oxo-2-methylpropanoate ⇌ Pyruvate + L-3-Amino-isobutyrate  (cytoplasm)
   Genes: kb|g.236108.CDS.524

Genes: kb|g.236108.CDS.524, kb|g.236108.CDS.527

Subsystem: Pyruvate Alanine Serine Interconversions